Demand in an organism or community that the file does not name
Subsystem of matlab (SysBioChalmers/nomenclature-toolbox), a genome-scale metabolic model of an organism or community that the file does not name. It holds 1 reaction.
The model file names no subsystems; reactions are grouped by the subsystem or pathway that their identifiers have in BiGG, VMH, KEGG or MetaCyc, so a group may be only a fragment of its pathway.

Boundary reactions, cytosol, leaves the system: Butyrate.